One subsystem of yeast-GEM (sys-bio/antimony), a genome-scale metabolic model of an organism or community that the file does not name: 3 reactions and 3 genes.
The model file names no subsystems; reactions are grouped by the subsystem or pathway that their identifiers have in BiGG, VMH, KEGG or MetaCyc, so a group may be only a fragment of its pathway.

1. catalase, EC 1.11.1.6
   2 hydrogen peroxide → 2 H2O + oxygen  (cytoplasm)
   Genes: CTT1
   Evidence: PMID 3536508
   Note: KEGG ID curated (PR #220)

2. superoxide:superoxide oxidoreductase, EC 1.15.1.1
   2 H+ + 2 superoxide → hydrogen peroxide + oxygen  (mitochondrion)
   Genes: SOD2
   Note: added after new annotation (PR #142) | rxnDirection curated (PR #227)

3. superoxide:superoxide oxidoreductase, EC 1.15.1.1
   2 H+ + 2 superoxide → hydrogen peroxide + oxygen  (cytoplasm)
   Genes: SOD1
   Note: added after new annotation (PR #142) | rxnDirection curated (PR #227)

Subsystem: ROS Detoxification